Path2Models BMID000000142607: genome-scale metabolic model of Bifidobacterium breve (strain NCIMB 8807 / UCC2003)
Generated automatically from KEGG and MetaCyc with the SuBliMinaL Toolbox for the Path2Models project (PMID 24180668). The file also holds 676 placeholder transport steps without genes, one for each metabolite, which are not listed.

The model has 631 reactions, 1294 metabolites and 362 genes. Metabolites by compartment: intracellular 631, extracellular 630, biomass 33.
The model assigns no subsystems; reactions are grouped by the KEGG pathway of their KEGG reaction, so a group may be only a fragment of its pathway. Arrows are two-way because the pipeline did not curate directions.

Subsystems (reactions, genes):
- Purine metabolism: 65, 46
- Fatty acid biosynthesis: 44, 9
- Pyrimidine metabolism: 36, 38
- Glycolysis / Gluconeogenesis: 32, 26
- Cysteine and methionine metabolism: 29, 21
- Phenylalanine, tyrosine and tryptophan biosynthesis: 28, 18
- Starch and sucrose metabolism: 25, 27
- Amino sugar and nucleotide sugar metabolism: 25, 26
- Pyruvate metabolism: 24, 16
- Valine, leucine and isoleucine biosynthesis: 24, 12
- Citrate cycle (TCA cycle): 23, 12
- Arginine and proline metabolism: 23, 16
- Alanine, aspartate and glutamate metabolism: 22, 22
- Aminoacyl-tRNA biosynthesis: 22, 24
- Galactose metabolism: 21, 21
- Glycine, serine and threonine metabolism: 20, 24
- One carbon pool by folate: 19, 9
- Carbon fixation pathways in prokaryotes: 18, 19
- Reactions with no subsystem: 17, 17
- Folate biosynthesis: 17, 5
- Nicotinate and nicotinamide metabolism: 17, 13
- Pentose phosphate pathway: 15, 17
- Carbon fixation in photosynthetic organisms: 14, 10
- Lysine biosynthesis: 14, 16
- Peptidoglycan biosynthesis: 14, 10
- Terpenoid backbone biosynthesis: 14, 9
- Methane metabolism: 11, 17
- Pantothenate and CoA biosynthesis: 11, 11
- Valine, leucine and isoleucine degradation: 10, 3
- Thiamine metabolism: 10, 8
- Histidine metabolism: 9, 9
- Glycerophospholipid metabolism: 9, 6
- Vitamin B6 metabolism: 9, 5
- Propanoate metabolism: 8, 9
- Glyoxylate and dicarboxylate metabolism: 8, 9
- Biosynthesis of unsaturated fatty acids: 8, 9
- Selenocompound metabolism: 7, 7
- Fructose and mannose metabolism: 6, 4
- Glutathione metabolism: 6, 5
- Nitrogen metabolism: 6, 7
- D-Glutamine and D-glutamate metabolism: 6, 9
- C5-Branched dibasic acid metabolism: 6, 8
- Butanoate metabolism: 6, 8
- Ubiquinone and other terpenoid-quinone biosynthesis: 5, 4
- Phenylalanine metabolism: 5, 3
- Cyanoamino acid metabolism: 5, 3
- Streptomycin biosynthesis: 5, 6
- Inositol phosphate metabolism: 4, 2
- Tyrosine metabolism: 4, 3
- Taurine and hypotaurine metabolism: 4, 7
- Biotin metabolism: 4, 4
- Glycerolipid metabolism: 3, 3
- Glucosinolate biosynthesis: 3, 2
- Sphingolipid metabolism: 3, 2
- Riboflavin metabolism: 3, 1
- Porphyrin and chlorophyll metabolism: 3, 3
- Pentose and glucuronate interconversions: 2, 2
- Fatty acid degradation: 2, 5
- Sulfur metabolism: 2, 2
- Novobiocin biosynthesis: 2, 3
- Isoquinoline alkaloid biosynthesis: 2, 2
- Tropane, piperidine and pyridine alkaloid biosynthesis: 2, 2
- D-Alanine metabolism: 2, 2
- Polyketide sugar unit biosynthesis: 2, 2
- Chloroalkane and chloroalkene degradation: 2, 1
- Naphthalene degradation: 2, 1
- Lipoic acid metabolism: 2, 1
- Primary bile acid biosynthesis: 2, 2
- Benzoxazinoid biosynthesis: 1, 1
- Butirosin and neomycin biosynthesis: 1, 2
- Biosynthesis of vancomycin group antibiotics: 1, 1
- Benzoate degradation: 1, 1
- Dioxin degradation: 1, 1
- Xylene degradation: 1, 1
- Fatty acid elongation: 1, 5
- Ascorbate and aldarate metabolism: 1, 3
- Tetracycline biosynthesis: 1, 1
- Aflatoxin biosynthesis: 1, 1
- Zeatin biosynthesis: 1, 1
- Phosphonate and phosphinate metabolism: 1, 1
- Phenylpropanoid biosynthesis: 1, 3
- Biosynthesis of ansamycins: 1, 1
- Aminobenzoate degradation: 1, 1

Biomass reaction BIOMASS_REACTION: glycine + L-tyrosine zwitterion + L-aspartate(1-) + L-lysinium(1+) + L-threonine zwitterion + L-isoleucine zwitterion + L-leucine zwitterion + L-valine zwitterion + L-argininium(1+) + L-asparagine zwitterion + glutamate(1-) + L-glutamine zwitterion + L-proline + L-histidine zwitterion + L-alanine zwitterion + L-serine + L-cysteine zwitterion + L-methionine zwitterion + L-phenylalanine + L-tryptophan zwitterion + AMP + GMP(3-) + CMP + UMP(2-) + dAMP + dGMP(2-) + dCMP(2-) + dTMP + glycogen + ATP => ADP + phosphate + biomass